One subsystem of AAA044O16 (joshamilton/Hamilton_acI_2017), a genome-scale metabolic model of an organism or community that the file does not name: 10 reactions and 12 genes.
The model file names no subsystems; reactions are grouped by the subsystem or pathway that their identifiers have in BiGG, VMH, KEGG or MetaCyc, so a group may be only a fragment of its pathway.

reaction | equation | compartment | EC | gene rule | PMID
L-Proline:NAD+ 5-oxidoreductase | L-Proline ⇌ 1-Pyrroline-5-carboxylate | cytosol | 1.5.1.2 | AAA044O16_CDS_2484 | -
L-Proline:NADP+ 5-oxidoreductase | L-Proline ⇌ 1-Pyrroline-5-carboxylate | cytosol | 1.5.1.2 | AAA044O16_CDS_2484 | -
ATP:L-glutamate 5-phosphotransferase | L-Glutamate ⇌ L-Glutamyl 5-phosphate | cytosol | 2.7.2.11 | AAA044O16_CDS_2514 | -
L-Glutamate-5-semialdehyde:NADP+ 5-oxidoreductase (phosphorylationg) | L-Glutamyl 5-phosphate → L-Glutamate5-semialdehyde | cytosol | 1.2.1.41 | AAA044O16_CDS_2515 | -
4-Aminobutyraldehyde:NAD+ oxidoreductase | 4-Aminobutanal → GABA | cytosol | 1.2.1.3 | AAA044O16_CDS_1623 or AAA044O16_CDS_1925 or AAA044O16_CDS_1624 or AAA044O16_CDS_2078 | -
Acetyl-CoA:L-glutamate N-acetyltransferase | L-Glutamate → N-Acetyl-L-glutamate | cytosol | 2.3.1.1 | AAA044O16_CDS_1617 | -
ATP:N-acetyl-L-glutamate 5-phosphotransferase | N-Acetyl-L-glutamate ⇌ n-acetylglutamyl-phosphate | cytosol | 2.7.2.8 | AAA044O16_CDS_79 | -
N-Acetyl-L-glutamate-5-semialdehyde:NADP+ 5-oxidoreductase | n-acetylglutamyl-phosphate → 2-Acetamido-5-oxopentanoate | cytosol | 1.2.1.38 | AAA044O16_CDS_1467 | -
4-aminobutanal:NAD+ 1-oxidoreductase | 4-Aminobutanal → GABA | cytosol | 1.2.1.-, 1.2.1.19, 1.2.1.3 | AAA044O16_CDS_2535 or (AAA044O16_CDS_1623 or AAA044O16_CDS_1925 or AAA044O16_CDS_1624 or AAA044O16_CDS_2078) | -
Carbamoyl-phosphate:L-ornithine carbamoyltransferase | Ornithine + Carbamoylphosphate → Citrulline | cytosol | 2.1.3.3 | AAA044O16_CDS_1867 | -

Genes: AAA044O16_CDS_2484, AAA044O16_CDS_2515, AAA044O16_CDS_2514, AAA044O16_CDS_1623, AAA044O16_CDS_1925, AAA044O16_CDS_1624, AAA044O16_CDS_2078, AAA044O16_CDS_1617, AAA044O16_CDS_1467, AAA044O16_CDS_2535, AAA044O16_CDS_1867, AAA044O16_CDS_79

Subsystem: Arginine and proline metabolism